One subsystem of Muricauda_eckloniae (AuReMe/HoloInteract), a genome-scale metabolic model of an organism or community that the file does not name: 23 reactions and 30 genes.
The model file names no subsystems; reactions are grouped by the subsystem or pathway that their identifiers have in BiGG, VMH, KEGG or MetaCyc, so a group may be only a fragment of its pathway.

reaction | equation | compartment | EC | gene rule | PMID
L-Phenylalanine:2-oxoglutarate aminotransferase | L-phenylalanine + 2-oxoglutarate ⇌ 3-phenyl-2-oxopropanoate + L-glutamate | cytosol | - | (BSI__Clin_U_DA1__k141_33122_33) or (BSI__Clin_U_DA1__k141_67297_29) | -
L-Tyrosine:2-oxoglutarate aminotransferase | L-tyrosine + 2-oxoglutarate ⇌ 3-(4-hydroxyphenyl)pyruvate + L-glutamate | cytosol | - | (BSI__Clin_U_DA1__k141_33122_33) or (BSI__Clin_U_DA1__k141_67297_29) | -
7,8-dihydropteroate:L-glutamate ligase (ADP-forming) | L-glutamate + 7,8-dihydropteroate + ATP → H+ + 7,8-dihydrofolate monoglutamate + phosphate + ADP | cytosol | - | (BSI__Clin_U_DA1__k141_194361_451) or (BSI__Clin_U_DA1__k141_194361_10) | -
Prephenate:NAD+ oxidoreductase(decarboxylating) | prephenate + NAD+ ⇌ 3-(4-hydroxyphenyl)pyruvate + CO2 + NADH | cytosol | - | BSI__Clin_U_DA1__k141_114303_118 | -
Prephenate hydro-lyase (decarboxylating) | H+ + prephenate ⇌ 3-phenyl-2-oxopropanoate + H2O + CO2 | cytosol | - | (BSI__Clin_U_DA1__k141_145764_135) or (BSI__Clin_U_DA1__k141_114303_120) | -
Chorismate pyruvatemutase | chorismate ⇌ prephenate | cytosol | - | BSI__Clin_U_DA1__k141_114303_117 | -
ATP:2-amino-4-hydroxy-6-hydroxymethyl-7,8-dihydropteridine | 6-(hydroxymethyl)-7,8-dihydropterin + ATP → H+ + (7,8-dihydropterin-6-yl)methyl diphosphate + AMP | cytosol | - | BSI__Clin_U_DA1__k141_114303_198 | -
2-Amino-4-hydroxy-6-hydroxymethyl-7,8-dihydropteridine- | (7,8-dihydropterin-6-yl)methyl diphosphate + 4-aminobenzoate ⇌ 7,8-dihydropteroate + diphosphate | cytosol | - | BSI__Clin_U_DA1__k141_137024_13 | -
Isopentenyl-diphosphate delta3-delta2-isomerase | 3-methylbut-3-en-1-yl diphosphate ⇌ prenyl diphosphate | cytosol | - | BSI__Clin_U_DA1__k141_92798_242 | -
prenyltransferase | prenyl diphosphate + 3-methylbut-3-en-1-yl diphosphate ⇌ geranyl diphosphate + diphosphate | cytosol | - | (BSI__Clin_U_DA1__k141_28650_237) or (BSI__Clin_U_DA1__k141_114303_180) | -
Geranyl-diphosphate:isopentenyl-diphosphate geranyltrans-transferase | geranyl diphosphate + 3-methylbut-3-en-1-yl diphosphate → (2E,6E)-farnesyl diphosphate + diphosphate | cytosol | - | BSI__Clin_U_DA1__k141_28650_237 | -
Octaprenyl pyrophosphate synthase | (2E,6E)-farnesyl diphosphate + 5 3-methylbut-3-en-1-yl diphosphate ⇌ all-trans-octaprenyl diphosphate + 5 diphosphate | cytosol | - | BSI__Clin_U_DA1__k141_114303_105 | -
Hydroxybenzoate octaprenyltransferase | all-trans-octaprenyl diphosphate + 4-Hydroxybenzoate → 4-hydroxy-3-octaprenylbenzoate + diphosphate | cytosol | - | (BSI__Clin_U_DA1__k141_60529_445) or (BSI__Clin_U_DA1__k141_156287_44) or (BSI__Clin_U_DA1__k141_60529_190) | -
1,4-dihydroxy-2-naphthoate octaprenyltransferase | all-trans-octaprenyl diphosphate + 1,4-dihydroxy-2-naphthoate + H+ → demethylmenaquinol-8 + diphosphate + CO2 | cytosol | - | BSI__Clin_U_DA1__k141_17063_75 | -
chorismate:L-glutamine aminotransferase | chorismate + L-glutamine → 4-amino-4-deoxychorismate + L-glutamate | cytosol | - | BSI__Clin_U_DA1__k141_137024_629 | -
4-amino-4-deoxychorismate pyruvate-lyase | 4-amino-4-deoxychorismate ⇌ H+ + 4-aminobenzoate + pyruvate | cytosol | - | (BSI__Clin_U_DA1__k141_17063_119) or (BSI__Clin_U_DA1__k141_137024_629) | -
2-Dehydro-3-deoxy-D-arabino-heptonate 7-phosphate phosphate-lyase | 3-deoxy-D-arabino-heptulosonate 7-phosphate → 3-dehydroquinate + phosphate | cytosol | - | (BSI__Clin_U_DA1__k141_145764_265) or (BSI__Clin_U_DA1__k141_156287_43) | -
O-Succinylbenzoate:CoA ligase (AMP-forming) | 2-succinylbenzoate + CoA + ATP → 4-(2'-carboxyphenyl)-4-oxobutyryl-CoA + AMP + diphosphate | cytosol | - | BSI__Clin_U_DA1__k141_17063_70 | -
rxn05024 | H+ + 4-(2'-carboxyphenyl)-4-oxobutyryl-CoA ⇌ 1,4-dihydroxy-2-naphthoyl-CoA + H2O | cytosol | - | BSI__Clin_U_DA1__k141_145764_207 | -
rxn05023 | 1,4-dihydroxy-2-naphthoyl-CoA + H2O → H+ + 1,4-dihydroxy-2-naphthoate + CoA | cytosol | - | BSI__Clin_U_DA1__k141_17063_81 | -
Chorismate hydroxymutase | chorismate ⇌ isochorismate | cytosol | - | BSI__Clin_U_DA1__k141_17063_80 | -
2-succinyl-5-enolpyruvyl-6-hydroxy-3-cyclohexene-1-carboxylate | H+ + isochorismate + 2-oxoglutarate ⇌ 2-succinyl-5-enolpyruvoyl-6-hydroxy-3-cyclohexene-1-carboxylate + CO2 | cytosol | - | BSI__Clin_U_DA1__k141_17063_79 | -
GTP 7,8-8,9-dihydrolase | GTP + H2O ⇌ H+ + formate + 7,8-dihydroneopterin 3'-triphosphate | cytosol | - | (BSI__Clin_U_DA1__k141_145764_303) or (BSI__Clin_U_DA1__k141_194361_222) or (BSI__Clin_U_DA1__k141_194361_239) | -

Genes: BSI__Clin_U_DA1__k141_60529_445, BSI__Clin_U_DA1__k141_156287_44, BSI__Clin_U_DA1__k141_60529_190, BSI__Clin_U_DA1__k141_33122_33, BSI__Clin_U_DA1__k141_67297_29, BSI__Clin_U_DA1__k141_114303_105, BSI__Clin_U_DA1__k141_114303_117, BSI__Clin_U_DA1__k141_114303_118, BSI__Clin_U_DA1__k141_145764_135, BSI__Clin_U_DA1__k141_114303_120, BSI__Clin_U_DA1__k141_28650_237, BSI__Clin_U_DA1__k141_114303_180, BSI__Clin_U_DA1__k141_114303_198, BSI__Clin_U_DA1__k141_92798_242, BSI__Clin_U_DA1__k141_145764_207, BSI__Clin_U_DA1__k141_17063_119, BSI__Clin_U_DA1__k141_137024_629, BSI__Clin_U_DA1__k141_145764_265, BSI__Clin_U_DA1__k141_156287_43, BSI__Clin_U_DA1__k141_137024_13, BSI__Clin_U_DA1__k141_194361_451, BSI__Clin_U_DA1__k141_194361_10, BSI__Clin_U_DA1__k141_17063_70, BSI__Clin_U_DA1__k141_17063_75, BSI__Clin_U_DA1__k141_17063_79, BSI__Clin_U_DA1__k141_17063_80, BSI__Clin_U_DA1__k141_17063_81, BSI__Clin_U_DA1__k141_145764_303, BSI__Clin_U_DA1__k141_194361_222, BSI__Clin_U_DA1__k141_194361_239

Subsystem: superpathway of chorismate metabolism